Automatically generated from KEGG database (eljungqvist/eciGEL): Pyrimidine metabolism
Organism: an organism or community that the file does not name
113 reactions and 30 genes.

- ATP + UDP -> ADP + UTP in the cytosol. ATP:UDP phosphotransferase (EC 2.7.4.6), encoded by IB49_02820. Included by getKEGGModelForOrganism (using HMMs)
- ADP + UTP -> ATP + UDP in the cytosol. ATP:UDP phosphotransferase (reversible) (EC 2.7.4.6), encoded by IB49_02820. Included by getKEGGModelForOrganism (using HMMs)
- UTP + Cytidine -> UDP + CMP + H+ in the cytosol. UTP:cytidine 5'-phosphotransferase (EC 2.7.1.48), encoded by IB49_04610. Included by getKEGGModelForOrganism (using HMMs)
- ATP + Ammonia + UTP -> ADP + Orthophosphate + CTP + H+ in the cytosol. UTP:ammonia ligase (ADP-forming) (EC 6.3.4.2), encoded by IB49_09500. Included by getKEGGModelForOrganism (using HMMs)
- H2O + CTP -> Diphosphate + CMP + H+ in the cytosol. CTP diphosphohydrolase (diphosphate-forming); (EC 3.6.1.8, 3.6.1.9, 3.6.1.65), encoded by IB49_10460. Included by getKEGGModelForOrganism (using HMMs)
- ADP + CTP -> ATP + CDP in the cytosol. ATP:CDP phosphotransferase (reversible) (EC 2.7.4.6), encoded by IB49_02820. Included by getKEGGModelForOrganism (using HMMs)
- ADP + CDP -> ATP + CMP in the cytosol. ATP:CMP phosphotransferase (reversible) (EC 2.7.4.14, 2.7.4.25), encoded by IB49_02910. Included by getKEGGModelForOrganism (using HMMs)
- ADP + CDP -> ATP + CMP in the cytosol. ATP:CMP phosphotransferase (reversible) (EC 2.7.4.14, 2.7.4.25), encoded by IB49_02655. Included by getKEGGModelForOrganism (using HMMs)
- ATP + CDP -> ADP + CTP in the cytosol. ATP:CDP phosphotransferase (EC 2.7.4.6), encoded by IB49_02820. Included by getKEGGModelForOrganism (using HMMs)
- CDP + Thioredoxin -> H2O + Thioredoxin disulfide + dCDP in the cytosol. 2'-Deoxycytidine diphosphate:oxidized-thioredoxin 2'-oxidoreductase (reversible) (EC 1.17.4.1), encoded by IB49_03900. Included by getKEGGModelForOrganism (using HMMs)
- H2O + Thioredoxin disulfide + dUDP -> UDP + Thioredoxin in the cytosol. 2'-Deoxyuridine 5'-diphosphate:oxidized-thioredoxin 2'-oxidoreductase (EC 1.17.4.1), encoded by IB49_03900. Included by getKEGGModelForOrganism (using HMMs)
- UDP + Thioredoxin -> H2O + Thioredoxin disulfide + dUDP in the cytosol. 2'-Deoxyuridine 5'-diphosphate:oxidized-thioredoxin 2'-oxidoreductase (reversible) (EC 1.17.4.1), encoded by IB49_03900. Included by getKEGGModelForOrganism (using HMMs)
- H2O + Thioredoxin disulfide + dUDP -> UDP + Thioredoxin in the cytosol. 2'-Deoxyuridine 5'-diphosphate:oxidized-thioredoxin 2'-oxidoreductase (EC 1.17.4.1), encoded by IB49_14825. Included by getKEGGModelForOrganism (using HMMs)
- UDP + Thioredoxin -> H2O + Thioredoxin disulfide + dUDP in the cytosol. 2'-Deoxyuridine 5'-diphosphate:oxidized-thioredoxin 2'-oxidoreductase (reversible) (EC 1.17.4.1), encoded by IB49_14825. Included by getKEGGModelForOrganism (using HMMs)
- H2O + Thioredoxin disulfide + dUDP -> UDP + Thioredoxin in the cytosol. 2'-Deoxyuridine 5'-diphosphate:oxidized-thioredoxin 2'-oxidoreductase (EC 1.17.4.1), encoded by IB49_14820. Included by getKEGGModelForOrganism (using HMMs)
- UDP + Thioredoxin -> H2O + Thioredoxin disulfide + dUDP in the cytosol. 2'-Deoxyuridine 5'-diphosphate:oxidized-thioredoxin 2'-oxidoreductase (reversible) (EC 1.17.4.1), encoded by IB49_14820. Included by getKEGGModelForOrganism (using HMMs)
- H2O + Thioredoxin disulfide + dUDP -> UDP + Thioredoxin in the cytosol. 2'-Deoxyuridine 5'-diphosphate:oxidized-thioredoxin 2'-oxidoreductase (EC 1.17.4.1), encoded by IB49_05710. Included by getKEGGModelForOrganism (using HMMs)
- UDP + Thioredoxin -> H2O + Thioredoxin disulfide + dUDP in the cytosol. 2'-Deoxyuridine 5'-diphosphate:oxidized-thioredoxin 2'-oxidoreductase (reversible) (EC 1.17.4.1), encoded by IB49_05710. Included by getKEGGModelForOrganism (using HMMs)
- H2O + Thioredoxin disulfide + dCDP -> CDP + Thioredoxin in the cytosol. 2'-Deoxycytidine diphosphate:oxidized-thioredoxin 2'-oxidoreductase (EC 1.17.4.1), encoded by IB49_03900. Included by getKEGGModelForOrganism (using HMMs)
- CDP + Thioredoxin -> H2O + Thioredoxin disulfide + dCDP in the cytosol. 2'-Deoxycytidine diphosphate:oxidized-thioredoxin 2'-oxidoreductase (reversible) (EC 1.17.4.1), encoded by IB49_14825. Included by getKEGGModelForOrganism (using HMMs)
- H2O + Thioredoxin disulfide + dCDP -> CDP + Thioredoxin in the cytosol. 2'-Deoxycytidine diphosphate:oxidized-thioredoxin 2'-oxidoreductase (EC 1.17.4.1), encoded by IB49_14825. Included by getKEGGModelForOrganism (using HMMs)
- CDP + Thioredoxin -> H2O + Thioredoxin disulfide + dCDP in the cytosol. 2'-Deoxycytidine diphosphate:oxidized-thioredoxin 2'-oxidoreductase (reversible) (EC 1.17.4.1), encoded by IB49_14820. Included by getKEGGModelForOrganism (using HMMs)
- H2O + Thioredoxin disulfide + dCDP -> CDP + Thioredoxin in the cytosol. 2'-Deoxycytidine diphosphate:oxidized-thioredoxin 2'-oxidoreductase (EC 1.17.4.1), encoded by IB49_14820. Included by getKEGGModelForOrganism (using HMMs)
- CDP + Thioredoxin -> H2O + Thioredoxin disulfide + dCDP in the cytosol. 2'-Deoxycytidine diphosphate:oxidized-thioredoxin 2'-oxidoreductase (reversible) (EC 1.17.4.1), encoded by IB49_05710. Included by getKEGGModelForOrganism (using HMMs)
- H2O + Thioredoxin disulfide + dCDP -> CDP + Thioredoxin in the cytosol. 2'-Deoxycytidine diphosphate:oxidized-thioredoxin 2'-oxidoreductase (EC 1.17.4.1), encoded by IB49_05710. Included by getKEGGModelForOrganism (using HMMs)
- ADP + dCDP -> ATP + dCMP in the cytosol. ATP:dCMP phosphotransferase (reversible) (EC 2.7.4.14, 2.7.4.25), encoded by IB49_02910. Included by getKEGGModelForOrganism (using HMMs)
- H2O + dCMP -> Orthophosphate + Deoxycytidine in the cytosol. 2'-deoxycytidine 5'-monophosphate phosphohydrolase (EC 3.1.3.5, 3.1.3.89), encoded by IB49_08200. Included by getKEGGModelForOrganism (using HMMs)
- H2O + Deoxycytidine -> Ammonia + Deoxyuridine in the cytosol. deoxycytidine aminohydrolase (EC 3.5.4.5), encoded by IB49_04245. Included by getKEGGModelForOrganism (using HMMs)
- ATP + Deoxyuridine -> ADP + H+ + dUMP in the cytosol. ATP:deoxyuridine 5'-phosphotransferase (EC 2.7.1.21), encoded by IB49_09450. Included by getKEGGModelForOrganism (using HMMs)
- ATP + dUMP -> ADP + dUDP in the cytosol. ATP:dUMP phosphotransferase (EC 2.7.4.4, 2.7.4.9), encoded by IB49_10320. Included by getKEGGModelForOrganism (using HMMs)
- ADP + dUDP -> ATP + dUMP in the cytosol. ATP:dUMP phosphotransferase (reversible) (EC 2.7.4.4, 2.7.4.9), encoded by IB49_10320. Included by getKEGGModelForOrganism (using HMMs)
- H2O + dUMP -> Orthophosphate + Deoxyuridine in the cytosol. 2'-deoxyuridine 5'-monophosphate phosphohydrolase (EC 3.1.3.5, 3.1.3.89), encoded by IB49_08200. Included by getKEGGModelForOrganism (using HMMs)
- Orthophosphate + Deoxyuridine -> Uracil + 2-Deoxy-D-ribose 1-phosphate in the cytosol. deoxyuridine:orthophosphate 2-deoxy-D-ribosyltransferase; (EC 2.4.2.1, 2.4.2.2, 2.4.2.3, 2.4.2.4), encoded by IB49_03360. Included by getKEGGModelForOrganism (using HMMs)
- Uracil + 5-Phospho-alpha-D-ribose 1-diphosphate -> Diphosphate + UMP in the cytosol. UMP:diphosphate phospho-alpha-D-ribosyltransferase (EC 2.4.2.9), encoded by IB49_09385. Included by getKEGGModelForOrganism (using HMMs)
- ATP + UMP -> ADP + UDP in the cytosol. ATP:UMP phosphotransferase (EC 2.7.4.4, 2.7.4.14, 2.7.4.22), encoded by IB49_16485. Included by getKEGGModelForOrganism (using HMMs)
- H2O + UMP -> Orthophosphate + Uridine in the cytosol. uridine 5'-monophosphate phosphohydrolase (EC 3.1.3.5), encoded by IB49_08200. Included by getKEGGModelForOrganism (using HMMs)
- Orthophosphate + Uridine -> H2O + UMP in the cytosol. uridine 5'-monophosphate phosphohydrolase (reversible) (EC 3.1.3.5), encoded by IB49_08200. Included by getKEGGModelForOrganism (using HMMs)
- ATP + Uridine -> ADP + H+ + UMP in the cytosol. ATP:uridine 5'-phosphotransferase (EC 2.7.1.48, 2.7.1.213), encoded by IB49_04610. Included by getKEGGModelForOrganism (using HMMs)
- UTP + Uridine -> UDP + H+ + UMP in the cytosol. UTP:uridine 5'-phosphotransferase (EC 2.7.1.48), encoded by IB49_04610. Included by getKEGGModelForOrganism (using HMMs)
- GTP + Uridine -> GDP + H+ + UMP in the cytosol. GTP:uridine 5'-phosphotransferase (EC 2.7.1.48), encoded by IB49_04610. Included by getKEGGModelForOrganism (using HMMs)
- ITP + Uridine -> H+ + IDP + UMP in the cytosol. ITP:uridine 5'-phosphotransferase (EC 2.7.1.48), encoded by IB49_04610. Included by getKEGGModelForOrganism (using HMMs)
- dATP + Uridine -> H+ + UMP + dADP in the cytosol. dATP:uridine 5'-phosphotransferase (EC 2.7.1.48), encoded by IB49_04610. Included by getKEGGModelForOrganism (using HMMs)
- Orthophosphate + Uridine -> Uracil + alpha-D-Ribose 1-phosphate in the cytosol. uridine:phosphate alpha-D-ribosyltransferase (EC 2.4.2.2, 2.4.2.3), encoded by IB49_03360. Included by getKEGGModelForOrganism (using HMMs)
- Uracil + 5-Phospho-alpha-D-ribose 1-diphosphate -> Diphosphate + UMP in the cytosol. UMP:diphosphate phospho-alpha-D-ribosyltransferase (EC 2.4.2.9), encoded by IB49_15980. Included by getKEGGModelForOrganism (using HMMs)
- Uracil + D-Ribose 5-phosphate -> H2O + Pseudouridine 5'-phosphate in the cytosol. uracil hydro-lyase (adding D-ribose 5-phosphate;pseudouridine-5'-phosphate-forming) (EC 4.2.1.70), encoded by IB49_17115. Included by getKEGGModelForOrganism (using HMMs)
- H2O + Pseudouridine 5'-phosphate -> Uracil + D-Ribose 5-phosphate in the cytosol. uracil hydro-lyase (adding D-ribose 5-phosphate;pseudouridine-5'-phosphate-forming) (reversible) (EC 4.2.1.70), encoded by IB49_17115. Included by getKEGGModelForOrganism (using HMMs)
- Uracil + alpha-D-Ribose 1-phosphate -> Orthophosphate + Uridine in the cytosol. uridine:phosphate alpha-D-ribosyltransferase (reversible) (EC 2.4.2.2, 2.4.2.3), encoded by IB49_03360. Included by getKEGGModelForOrganism (using HMMs)
- Ammonia + Uridine -> H2O + Cytidine in the cytosol. Cytidine aminohydrolase (reversible) (EC 3.5.4.5), encoded by IB49_04245. Included by getKEGGModelForOrganism (using HMMs)
- ATP + Cytidine -> ADP + CMP + H+ in the cytosol. ATP:cytidine 5'-phosphotransferase (EC 2.7.1.48, 2.7.1.213), encoded by IB49_04610. Included by getKEGGModelForOrganism (using HMMs)
- GTP + Cytidine -> GDP + CMP + H+ in the cytosol. GTP:cytidine 5'-phosphotransferase (EC 2.7.1.48), encoded by IB49_04610. Included by getKEGGModelForOrganism (using HMMs)
- ITP + Cytidine -> CMP + H+ + IDP in the cytosol. ITP:cytidine 5'-phosphotransferase (EC 2.7.1.48), encoded by IB49_04610. Included by getKEGGModelForOrganism (using HMMs)
- dATP + Cytidine -> CMP + H+ + dADP in the cytosol. dATP:cytidine 5'-phosphotransferase (EC 2.7.1.48), encoded by IB49_04610. Included by getKEGGModelForOrganism (using HMMs)
- H2O + Cytidine -> Ammonia + Uridine in the cytosol. Cytidine aminohydrolase (EC 3.5.4.5), encoded by IB49_04245. Included by getKEGGModelForOrganism (using HMMs)
- dGTP + Uridine -> H+ + UMP + dGDP in the cytosol. dGTP:uridine 5'-phosphotransferase (EC 2.7.1.48), encoded by IB49_04610. Included by getKEGGModelForOrganism (using HMMs)
- Uridine + dTTP -> H+ + UMP + dTDP in the cytosol. dTTP:uridine 5'-phosphotransferase (EC 2.7.1.48), encoded by IB49_04610. Included by getKEGGModelForOrganism (using HMMs)
- ATP + dTDP -> ADP + dTTP in the cytosol. ATP:dTDP phosphotransferase (EC 2.7.4.6), encoded by IB49_02820. Included by getKEGGModelForOrganism (using HMMs)
- ADP + dTTP -> ATP + dTDP in the cytosol. ATP:dTDP phosphotransferase (reversible) (EC 2.7.4.6), encoded by IB49_02820. Included by getKEGGModelForOrganism (using HMMs)
- ADP + dTDP -> ATP + dTMP in the cytosol. ATP:dTMP phosphotransferase (reversible) (EC 2.7.4.9, 2.7.4.12), encoded by IB49_10320. Included by getKEGGModelForOrganism (using HMMs)
- H2O + dTMP -> Orthophosphate + Thymidine in the cytosol. thymidylate 5'-phosphohydrolase (EC 3.1.3.5, 3.1.3.35, 3.1.3.89), encoded by IB49_08200. Included by getKEGGModelForOrganism (using HMMs)
- ATP + Thymidine -> ADP + H+ + dTMP in the cytosol. ATP:thymidine 5'-phosphotransferase (EC 2.7.1.21), encoded by IB49_09450. Included by getKEGGModelForOrganism (using HMMs)
- ATP + dTMP -> ADP + dTDP in the cytosol. ATP:dTMP phosphotransferase (EC 2.7.4.9, 2.7.4.12), encoded by IB49_10320. Included by getKEGGModelForOrganism (using HMMs)
- Orthophosphate + Thymidine -> H2O + dTMP in the cytosol. thymidylate 5'-phosphohydrolase (reversible) (EC 3.1.3.5, 3.1.3.35, 3.1.3.89), encoded by IB49_08200. Included by getKEGGModelForOrganism (using HMMs)
- Orthophosphate + Thymidine -> Thymine + 2-Deoxy-D-ribose 1-phosphate in the cytosol. thymidine:phosphate deoxy-alpha-D-ribosyltransferase (EC 2.4.2.2, 2.4.2.4), encoded by IB49_03360. Included by getKEGGModelForOrganism (using HMMs)
- Thymine + 2-Deoxy-D-ribose 1-phosphate -> Orthophosphate + Thymidine in the cytosol. thymidine:phosphate deoxy-alpha-D-ribosyltransferase (reversible) (EC 2.4.2.2, 2.4.2.4), encoded by IB49_03360. Included by getKEGGModelForOrganism (using HMMs)
- Uracil + 2-Deoxy-D-ribose 1-phosphate -> Orthophosphate + Deoxyuridine in the cytosol. deoxyuridine:orthophosphate 2-deoxy-D-ribosyltransferase; (reversible) (EC 2.4.2.1, 2.4.2.2, 2.4.2.3, 2.4.2.4), encoded by IB49_03360. Included by getKEGGModelForOrganism (using HMMs)
- Orthophosphate + Deoxyuridine -> Uracil + 2-Deoxy-D-ribose 1-phosphate in the cytosol. deoxyuridine:orthophosphate 2-deoxy-D-ribosyltransferase; (EC 2.4.2.1, 2.4.2.2, 2.4.2.3, 2.4.2.4), encoded by IB49_03365. Included by getKEGGModelForOrganism (using HMMs)
- Uracil + 2-Deoxy-D-ribose 1-phosphate -> Orthophosphate + Deoxyuridine in the cytosol. deoxyuridine:orthophosphate 2-deoxy-D-ribosyltransferase; (reversible) (EC 2.4.2.1, 2.4.2.2, 2.4.2.3, 2.4.2.4), encoded by IB49_03365. Included by getKEGGModelForOrganism (using HMMs)
- Orthophosphate + Deoxyuridine -> Uracil + 2-Deoxy-D-ribose 1-phosphate in the cytosol. deoxyuridine:orthophosphate 2-deoxy-D-ribosyltransferase; (EC 2.4.2.1, 2.4.2.2, 2.4.2.3, 2.4.2.4), encoded by IB49_18245. Included by getKEGGModelForOrganism (using HMMs)
- Uracil + 2-Deoxy-D-ribose 1-phosphate -> Orthophosphate + Deoxyuridine in the cytosol. deoxyuridine:orthophosphate 2-deoxy-D-ribosyltransferase; (reversible) (EC 2.4.2.1, 2.4.2.2, 2.4.2.3, 2.4.2.4), encoded by IB49_18245. Included by getKEGGModelForOrganism (using HMMs)
- dTTP + Cytidine -> CMP + H+ + dTDP in the cytosol. dTTP:cytidine 5'-phosphotransferase (EC 2.7.1.48), encoded by IB49_04610. Included by getKEGGModelForOrganism (using HMMs)
- H2O + dTTP -> Diphosphate + H+ + dTMP in the cytosol. dTTP diphosphohydrolase (EC 3.6.1.9), encoded by IB49_10460. Included by getKEGGModelForOrganism (using HMMs)
- Uridine + dCTP -> H+ + UMP + dCDP in the cytosol. dCTP:uridine 5'-phosphotransferase (EC 2.7.1.48), encoded by IB49_04610. Included by getKEGGModelForOrganism (using HMMs)
- ADP + dCDP -> ATP + dCMP in the cytosol. ATP:dCMP phosphotransferase (reversible) (EC 2.7.4.14, 2.7.4.25), encoded by IB49_02655. Included by getKEGGModelForOrganism (using HMMs)
- ATP + dCMP -> ADP + dCDP in the cytosol. ATP:dCMP phosphotransferase (EC 2.7.4.14, 2.7.4.25), encoded by IB49_02910. Included by getKEGGModelForOrganism (using HMMs)
- ATP + dCDP -> ADP + dCTP in the cytosol. ATP:dCDP phosphotransferase (EC 2.7.4.6), encoded by IB49_02820. Included by getKEGGModelForOrganism (using HMMs)
- ADP + dCTP -> ATP + dCDP in the cytosol. ATP:dCDP phosphotransferase (reversible) (EC 2.7.4.6), encoded by IB49_02820. Included by getKEGGModelForOrganism (using HMMs)
- dCTP + Cytidine -> CMP + H+ + dCDP in the cytosol. dCTP:cytidine 5'-phosphotransferase (EC 2.7.1.48), encoded by IB49_04610. Included by getKEGGModelForOrganism (using HMMs)
- ATP + dCMP -> ADP + dCDP in the cytosol. ATP:dCMP phosphotransferase (EC 2.7.4.14, 2.7.4.25), encoded by IB49_02655. Included by getKEGGModelForOrganism (using HMMs)
- Uridine + dUTP -> H+ + UMP + dUDP in the cytosol. dUTP:uridine 5'-phosphotransferase (EC 2.7.1.48), encoded by IB49_04610. Included by getKEGGModelForOrganism (using HMMs)
- ATP + dUDP -> ADP + dUTP in the cytosol. ATP:dUDP phosphotransferase (EC 2.7.4.6), encoded by IB49_02820. Included by getKEGGModelForOrganism (using HMMs)
- H2O + dUTP -> Diphosphate + H+ + dUMP in the cytosol. dUTP nucleotidohydrolase (EC 3.6.1.23, 3.6.1.-), encoded by IB49_05200. Included by getKEGGModelForOrganism (using HMMs)
- ADP + dUTP -> ATP + dUDP in the cytosol. ATP:dUDP phosphotransferase (reversible) (EC 2.7.4.6), encoded by IB49_02820. Included by getKEGGModelForOrganism (using HMMs)
- dUTP + Cytidine -> CMP + H+ + dUDP in the cytosol. dUTP:cytidine 5'-phosphotransferase (EC 2.7.1.48), encoded by IB49_04610. Included by getKEGGModelForOrganism (using HMMs)
- dGTP + Cytidine -> CMP + H+ + dGDP in the cytosol. dGTP:cytidine 5'-phosphotransferase (EC 2.7.1.48), encoded by IB49_04610. Included by getKEGGModelForOrganism (using HMMs)
- Orthophosphate + Cytidine -> Cytosine + alpha-D-Ribose 1-phosphate in the cytosol. cytidine:orthophosphate alpha-D-ribosyltransferase (EC 2.4.2.2), encoded by IB49_03360. Included by getKEGGModelForOrganism (using HMMs)
- Cytosine + alpha-D-Ribose 1-phosphate -> Orthophosphate + Cytidine in the cytosol. cytidine:orthophosphate alpha-D-ribosyltransferase (reversible) (EC 2.4.2.2), encoded by IB49_03360. Included by getKEGGModelForOrganism (using HMMs)
- H2O + ATP + L-Glutamine + UTP -> ADP + Orthophosphate + L-Glutamate + CTP + 2 H+ in the cytosol. UTP:L-glutamine amido-ligase (ADP-forming) (EC 6.3.4.2), encoded by IB49_09500. Included by getKEGGModelForOrganism (using HMMs)
- H2O + UTP -> Diphosphate + H+ + UMP in the cytosol. Uridine triphosphate pyrophosphohydrolase (EC 3.6.1.8, 3.6.1.9), encoded by IB49_10460. Included by getKEGGModelForOrganism (using HMMs)
- ADP + UDP -> ATP + UMP in the cytosol. ATP:UMP phosphotransferase (reversible) (EC 2.7.4.4, 2.7.4.14, 2.7.4.22), encoded by IB49_16485. Included by getKEGGModelForOrganism (using HMMs)
- H2O + CMP -> Orthophosphate + Cytidine in the cytosol. cytidine-5'-monophosphate phosphohydrolase (EC 3.1.3.5, 3.1.3.91), encoded by IB49_08200. Included by getKEGGModelForOrganism (using HMMs)
- ATP + CMP -> ADP + CDP in the cytosol. ATP:CMP phosphotransferase (EC 2.7.4.14, 2.7.4.25), encoded by IB49_02910. Included by getKEGGModelForOrganism (using HMMs)
- ATP + CMP -> ADP + CDP in the cytosol. ATP:CMP phosphotransferase (EC 2.7.4.14, 2.7.4.25), encoded by IB49_02655. Included by getKEGGModelForOrganism (using HMMs)
- ATP + Pseudouridine -> ADP + H+ + Pseudouridine 5'-phosphate in the cytosol. ATP:pseudouridine 5'-phosphotransferase (EC 2.7.1.83), encoded by IB49_17110. Included by getKEGGModelForOrganism (using HMMs)
- H2O + 2',3'-Cyclic UMP -> H+ + 3'-UMP in the cytosol. 2',3'-Cyclic UMP 3'-nucleotidohydrolase (EC 3.1.4.16), encoded by IB49_00850. Included by getKEGGModelForOrganism (using HMMs)
- H2O + 3'-UMP -> Orthophosphate + Uridine in the cytosol. Uridine 3'-monophosphate phosphohydrolase (EC 3.1.3.6), encoded by IB49_00850. Included by getKEGGModelForOrganism (using HMMs)
- H2O + 3'-UMP -> Orthophosphate + Uridine in the cytosol. Uridine 3'-monophosphate phosphohydrolase (EC 3.1.3.6), encoded by IB49_08200. Included by getKEGGModelForOrganism (using HMMs)
- H2O + 2',3'-Cyclic UMP -> H+ + 3'-UMP in the cytosol. 2',3'-Cyclic UMP 3'-nucleotidohydrolase (EC 3.1.4.16), encoded by IB49_08200. Included by getKEGGModelForOrganism (using HMMs)
- H2O + 2',3'-Cyclic CMP -> H+ + 3'-CMP in the cytosol. 2',3'-Cyclic CMP 3'-nucleotidohydrolase (EC 3.1.4.16), encoded by IB49_00850. Included by getKEGGModelForOrganism (using HMMs)
- H2O + 3'-CMP -> Orthophosphate + Cytidine in the cytosol. Cytidine 3'-phosphate phosphohydrolase (EC 3.1.3.6), encoded by IB49_00850. Included by getKEGGModelForOrganism (using HMMs)
- H2O + 3'-CMP -> Orthophosphate + Cytidine in the cytosol. Cytidine 3'-phosphate phosphohydrolase (EC 3.1.3.6), encoded by IB49_08200. Included by getKEGGModelForOrganism (using HMMs)
- H2O + 2',3'-Cyclic CMP -> H+ + 3'-CMP in the cytosol. 2',3'-Cyclic CMP 3'-nucleotidohydrolase (EC 3.1.4.16), encoded by IB49_08200. Included by getKEGGModelForOrganism (using HMMs)
- H2O + H+ + (R)-3-Ureidoisobutyrate -> CO2 + Ammonia + (R)-3-Amino-2-methylpropanoate in the cytosol. (R)-3-ureidoisobutyrate amidohydrolase (EC 3.5.1.6), encoded by IB49_08770. Included by getKEGGModelForOrganism (using HMMs)
- ATP + 2'-Deoxy-5-hydroxymethylcytidine-5'-diphosphate -> ADP + 2'-Deoxy-5-hydroxymethylcytidine-5'-triphosphate in the cytosol. ATP:2'-deoxy-5-hydroxymethylcytidine-5'-diphosphate phosphotransferase (EC 2.7.4.6), encoded by IB49_02820. Included by getKEGGModelForOrganism (using HMMs)
- ADP + 2'-Deoxy-5-hydroxymethylcytidine-5'-triphosphate -> ATP + 2'-Deoxy-5-hydroxymethylcytidine-5'-diphosphate in the cytosol. ATP:2'-deoxy-5-hydroxymethylcytidine-5'-diphosphate phosphotransferase (reversible) (EC 2.7.4.6), encoded by IB49_02820. Included by getKEGGModelForOrganism (using HMMs)
- H+ + Orotidine 5'-phosphate -> CO2 + UMP in the cytosol. orotidine-5'-phosphate carboxy-lyase (UMP-forming) (EC 4.1.1.23), encoded by IB49_16020. Included by getKEGGModelForOrganism (using HMMs)
- NAD+ + (S)-Dihydroorotate -> NADH + H+ + Orotate in the cytosol. (S)-dihydroorotate:NAD+ oxidoreductase (EC 1.3.1.14), encoded by IB49_16015. Included by getKEGGModelForOrganism (using HMMs)
- NADH + H+ + Orotate -> NAD+ + (S)-Dihydroorotate in the cytosol. (S)-dihydroorotate:NAD+ oxidoreductase (reversible) (EC 1.3.1.14), encoded by IB49_16015. Included by getKEGGModelForOrganism (using HMMs)
- H2O + (S)-Dihydroorotate -> H+ + N-Carbamoyl-L-aspartate in the cytosol. (S)-dihydroorotate amidohydrolase (EC 3.5.2.3), encoded by IB49_15995. Included by getKEGGModelForOrganism (using HMMs)
- H+ + N-Carbamoyl-L-aspartate -> H2O + (S)-Dihydroorotate in the cytosol. (S)-dihydroorotate amidohydrolase (reversible) (EC 3.5.2.3), encoded by IB49_15995. Included by getKEGGModelForOrganism (using HMMs)
- H2O + (S)-Dihydroorotate -> H+ + N-Carbamoyl-L-aspartate in the cytosol. (S)-dihydroorotate amidohydrolase (EC 3.5.2.3), encoded by IB49_16005. Included by getKEGGModelForOrganism (using HMMs)
- H+ + N-Carbamoyl-L-aspartate -> H2O + (S)-Dihydroorotate in the cytosol. (S)-dihydroorotate amidohydrolase (reversible) (EC 3.5.2.3), encoded by IB49_16005. Included by getKEGGModelForOrganism (using HMMs)
- 5-Phospho-alpha-D-ribose 1-diphosphate + Orotate -> Diphosphate + Orotidine 5'-phosphate in the cytosol. Orotidine-5'-phosphate:diphosphate phospho-alpha-D-ribosyl-transferase (reversible) (EC 2.4.2.10), encoded by IB49_16025. Included by getKEGGModelForOrganism (using HMMs)
- Diphosphate + Orotidine 5'-phosphate -> 5-Phospho-alpha-D-ribose 1-diphosphate + Orotate in the cytosol. Orotidine-5'-phosphate:diphosphate phospho-alpha-D-ribosyl-transferase (EC 2.4.2.10), encoded by IB49_16025. Included by getKEGGModelForOrganism (using HMMs)